Glycerophospholipid metabolism in an organism or community that the file does not name
Subsystem of minimal_trustworthy_baseline_v1 (nk17111025-hub/ATCC23270-GEM), a genome-scale metabolic model of an organism or community that the file does not name. It holds 4 reactions.
The model file names no subsystems; reactions are grouped by the subsystem or pathway that their identifiers have in BiGG, VMH, KEGG or MetaCyc, so a group may be only a fragment of its pathway.

1. Phosphatidylglycerophosphatase, EC 3.1.3.27
   H2O + L-1-phosphatidylglycerol-phosphate-AFE => Orthophosphate + Phosphatidylglycerol-AFE  (cytoplasm)

2. cardiolipin synthase
   2 Phosphatidylglycerol-AFE <=> Cardiolipin-AFE + Glycerol  (cytoplasm)

3. CDP-diacylglycerol--serine O-phosphatidyltransferase, EC 2.7.8.8
   L-Serine + CDP-di-acyl-glycerol-AFE <=> H+ + CMP + Phosphatidylserine-AFE  (cytoplasm)

4. Phosphatidylserine decarboxylase, EC 4.1.1.65
   H+ + Phosphatidylserine-AFE <=> CO2 + Phosphatidylethanolamine-AFE  (cytoplasm)